One subsystem of C_beijerinckii_791 (DriesClose/Validation-PaRMMoSaHN), a genome-scale metabolic model of an organism or community that the file does not name: 3 reactions and 2 genes.

reaction | equation | compartment | EC | gene rule | PMID
ATP:choline phosphotransferase | ATP + Choline -> H+ + ADP + Phosphocholine | cytosol | 2.7.1.32 | HFBJIN_23840 | -
CTP:choline-phosphate cytidylyltransferase | CTP + Phosphocholine <-> PPi + CDPcholine | cytosol | 2.7.7.15 | HFBJIN_23835 | -
CTP:choline-phosphate cytidylyltransferase | CTP + 2-Trimethylaminoethylphosphonate <-> PPi + CMP-2-trimethylaminoethylphosphonate | cytosol | 2.7.7.15 | HFBJIN_23835 | -

Genes: HFBJIN_23840, HFBJIN_23835

Subsystem: cell-surface glycoconjugate-linked phosphocholine biosynthesis